6C06 (sirno/niche_expansion_data): Nucleotides and nucleic acids
Organism: an organism or community that the file does not name
5 reactions and 1 gene.
The model file names no subsystems; reactions are grouped by the subsystem or pathway that their identifiers have in BiGG, VMH, KEGG or MetaCyc, so a group may be only a fragment of its pathway.

1. 3  nucleotidase  3  AMP (3NUCLE1), EC 3.1.3.6
   H2O + 3'-AMP → Adenosine + Phosphate  (cytosol)
   Genes: SEED_fig_67572_6_peg_1236

2. 3  nucleotidase  3  UMP (3NUCLE2), EC 3.1.3.6
   H2O + 3'-UMP → Phosphate + Uridine  (cytosol)
   Genes: SEED_fig_67572_6_peg_1236

3. 3  nucleotidase  3  cMP (3NUCLE3), EC 3.1.3.6
   H2O + 3'-cmp → Cytidine + Phosphate  (cytosol)
   Genes: SEED_fig_67572_6_peg_1236

4. 3  nucleotidase  guanosine 3  phosphate (3NUCLE4), EC 3.1.3.6
   H2O + 3'-GMP → Guanosine + Phosphate  (cytosol)
   Genes: SEED_fig_67572_6_peg_1236

5. Deoxycytidine kinase (ADADir), EC 2.7.1.145, 2.7.1.213, 2.7.1.74
   ATP + Deoxycytidine → ADP + DCMP + H+  (cytosol)